One subsystem of KBase model GCF_000226625.1, a genome-scale metabolic model of Taylorella asinigenitalis MCE3: 41 reactions and 27 genes.
The model file names no subsystems; reactions are grouped by the subsystem or pathway that their identifiers have in BiGG, VMH, KEGG or MetaCyc, so a group may be only a fragment of its pathway.

reaction | equation | compartment | EC | gene rule | PMID
Transport of dicarboxylates, extracellular | H+ [extracellular space] + Fumarate [extracellular space] <-> H+ [cytosol] + Fumarate [cytosol] | several | 2.A.56.-.- | TASI_RS00820 | -
Transport of succinate, extracellular | Succinate [extracellular space] + H+ [extracellular space] <-> Succinate [cytosol] + H+ [cytosol] | several | 2.A.56.-.- | TASI_RS00820 | -
L-methionine R-oxide transport via ABC system | H2O [cytosol] + ATP [cytosol] + L-methionine R-oxide [extracellular space] -> ADP [cytosol] + Phosphate [cytosol] + H+ [cytosol] + L-methionine R-oxide [cytosol] | several | - | TASI_RS07495 and TASI_RS04790 and TASI_RS07500 | -
Lead (Pb+2) ABC transporter | H2O [cytosol] + ATP [cytosol] + Pb [cytosol] -> ADP [cytosol] + Phosphate [cytosol] + H+ [cytosol] + Pb [extracellular space] | several | - | TASI_RS07375 and TASI_RS01360 | -
oligopeptide-transporting ATPase | H2O [cytosol] + ATP [cytosol] + L-alanylglycine [extracellular space] -> ADP [cytosol] + Phosphate [cytosol] + H+ [cytosol] + L-alanylglycine [cytosol] | several | 3.6.3.23, 3.A.1.5.- | (TASI_RS01090 and TASI_RS00025) or (TASI_RS01080 and TASI_RS00035) or (TASI_RS00040 and TASI_RS01085) or (TASI_RS01955 and TASI_RS01960 and TASI_RS06595) or (TASI_RS01070 and TASI_RS00045) | -
Dipeptide transport via ABC system (ala-thr) | H2O [cytosol] + ATP [cytosol] + ala-L-Thr-L [extracellular space] -> ADP [cytosol] + Phosphate [cytosol] + H+ [cytosol] + ala-L-Thr-L [cytosol] | several | 3.A.1.5.- | (TASI_RS01090 and TASI_RS00025) or (TASI_RS01080 and TASI_RS00035) or (TASI_RS00040 and TASI_RS01085) or (TASI_RS01955 and TASI_RS01960 and TASI_RS06595) or (TASI_RS01070 and TASI_RS00045) | -
Dipeptide transport via ABC system (ala-glu) | H2O [cytosol] + ATP [cytosol] + ala-L-glu-L [extracellular space] -> ADP [cytosol] + Phosphate [cytosol] + H+ [cytosol] + ala-L-glu-L [cytosol] | several | 3.A.1.5.- | (TASI_RS01090 and TASI_RS00025) or (TASI_RS01080 and TASI_RS00035) or (TASI_RS00040 and TASI_RS01085) or (TASI_RS01955 and TASI_RS01960 and TASI_RS06595) or (TASI_RS01070 and TASI_RS00045) | -
salicin transport via PEP:Pyr PTS | Phosphoenolpyruvate [cytosol] + Salicin [extracellular space] <-> Pyruvate [cytosol] + Salicin-6P [cytosol] | several | - | TASI_RS05525 | -
oligopeptide-transporting ATPase | H2O [cytosol] + ATP [cytosol] + Cys-Gly [extracellular space] -> ADP [cytosol] + Phosphate [cytosol] + H+ [cytosol] + Cys-Gly [cytosol] | several | 3.6.3.23, 3.A.1.5.- | (TASI_RS01090 and TASI_RS00025) or (TASI_RS01080 and TASI_RS00035) or (TASI_RS00040 and TASI_RS01085) or (TASI_RS01955 and TASI_RS01960 and TASI_RS06595) or (TASI_RS01070 and TASI_RS00045) | -
oligopeptide-transporting ATPase | H2O [cytosol] + ATP [cytosol] + Gly-Met [extracellular space] -> ADP [cytosol] + Phosphate [cytosol] + H+ [cytosol] + Gly-Met [cytosol] | several | 3.6.3.23, 3.A.1.5.- | (TASI_RS01090 and TASI_RS00025) or (TASI_RS01080 and TASI_RS00035) or (TASI_RS00040 and TASI_RS01085) or (TASI_RS01955 and TASI_RS01960 and TASI_RS06595) or (TASI_RS01070 and TASI_RS00045) | -
cytochrome oxidase bo3 (ubiquinol-8: 2.5 protons) | 0.5 O2 [cytosol] + 2.5 H+ [cytosol] + Ubiquinol-8 [cytosol] -> H2O [cytosol] + 2.5 H+ [extracellular space] + Ubiquinone-8 [cytosol] | several | - | TASI_RS04995 or (TASI_RS07045 and TASI_RS07040) | -
oligopeptide-transporting ATPase | H2O [cytosol] + ATP [cytosol] + ala-L-asp-L [extracellular space] -> ADP [cytosol] + Phosphate [cytosol] + H+ [cytosol] + ala-L-asp-L [cytosol] | several | 3.6.3.23, 3.A.1.5.- | (TASI_RS01090 and TASI_RS00025) or (TASI_RS01080 and TASI_RS00035) or (TASI_RS00040 and TASI_RS01085) or (TASI_RS01955 and TASI_RS01960 and TASI_RS06595) or (TASI_RS01070 and TASI_RS00045) | -
Gly-Phe ABC transporters | H2O [cytosol] + ATP [cytosol] + Gly-Phe [extracellular space] -> ADP [cytosol] + Phosphate [cytosol] + H+ [cytosol] + Gly-Phe [cytosol] | several | 3.A.1.5.- | (TASI_RS01090 and TASI_RS00025) or (TASI_RS01080 and TASI_RS00035) or (TASI_RS00040 and TASI_RS01085) or (TASI_RS01955 and TASI_RS01960 and TASI_RS06595) or (TASI_RS01070 and TASI_RS00045) | -
Gly-Cys ABC transporters | H2O [cytosol] + ATP [cytosol] + Gly-Cys [extracellular space] -> ADP [cytosol] + Phosphate [cytosol] + H+ [cytosol] + Gly-Cys [cytosol] | several | 3.A.1.5.- | (TASI_RS01090 and TASI_RS00025) or (TASI_RS01080 and TASI_RS00035) or (TASI_RS00040 and TASI_RS01085) or (TASI_RS01955 and TASI_RS01960 and TASI_RS06595) or (TASI_RS01070 and TASI_RS00045) | -
oligopeptide-transporting ATPase | H2O [cytosol] + ATP [cytosol] + Gly-Gln [extracellular space] -> ADP [cytosol] + Phosphate [cytosol] + H+ [cytosol] + Gly-Gln [cytosol] | several | 3.6.3.23, 3.A.1.5.- | (TASI_RS01090 and TASI_RS00025) or (TASI_RS01080 and TASI_RS00035) or (TASI_RS00040 and TASI_RS01085) or (TASI_RS01955 and TASI_RS01960 and TASI_RS06595) or (TASI_RS01070 and TASI_RS00045) | -
Mg2+-importing ATPase | H2O [cytosol] + ATP [cytosol] + Mg [extracellular space] -> ADP [cytosol] + Phosphate [cytosol] + H+ [cytosol] + Mg [cytosol] | several | 3.6.3.2, 7.2.2.m | - | -
ZN2t4 | Zn2+ [cytosol] + H+ [extracellular space] + K+ [extracellular space] <-> Zn2+ [extracellular space] + H+ [cytosol] + K+ [cytosol] | several | - | TASI_RS05860 | -
Gly-Try ABC transporters | H2O [cytosol] + ATP [cytosol] + Gly-Tyr [extracellular space] -> ADP [cytosol] + Phosphate [cytosol] + H+ [cytosol] + Gly-Tyr [cytosol] | several | 3.A.1.5.- | (TASI_RS01090 and TASI_RS00025) or (TASI_RS01080 and TASI_RS00035) or (TASI_RS00040 and TASI_RS01085) or (TASI_RS01955 and TASI_RS01960 and TASI_RS06595) or (TASI_RS01070 and TASI_RS00045) | -
Proton sodium antiport | H+ [cytosol] + Na+ [extracellular space] <-> H+ [extracellular space] + Na+ [cytosol] | several | - | TASI_RS05150 | -
L-methionine S-oxide transport via ABC system | H2O [cytosol] + ATP [cytosol] + L-Methionine S-oxide [extracellular space] -> ADP [cytosol] + Phosphate [cytosol] + H+ [cytosol] + L-Methionine S-oxide [cytosol] | several | - | TASI_RS07495 and TASI_RS04790 and TASI_RS07500 | -
chlorideion transport out via diffusion | Cl- [cytosol] <-> Cl- [extracellular space] | several | - | TASI_RS03915 | -
oligopeptide-transporting ATPase | H2O [cytosol] + ATP [cytosol] + Ala-Leu [extracellular space] -> ADP [cytosol] + Phosphate [cytosol] + H+ [cytosol] + Ala-Leu [cytosol] | several | 3.6.3.23, 3.A.1.5.- | (TASI_RS01090 and TASI_RS00025) or (TASI_RS01080 and TASI_RS00035) or (TASI_RS00040 and TASI_RS01085) or (TASI_RS01955 and TASI_RS01960 and TASI_RS06595) or (TASI_RS01070 and TASI_RS00045) | -
cadminum transport out via antiport | H+ [extracellular space] + K+ [extracellular space] + Cd2+ [cytosol] <-> H+ [cytosol] + K+ [cytosol] + Cd2+ [extracellular space] | several | - | TASI_RS05860 | -
oligopeptide-transporting ATPase | H2O [cytosol] + ATP [cytosol] + gly-asp-L [extracellular space] -> ADP [cytosol] + Phosphate [cytosol] + H+ [cytosol] + gly-asp-L [cytosol] | several | 3.6.3.23 | (TASI_RS01090 and TASI_RS00025) or (TASI_RS01080 and TASI_RS00035) or (TASI_RS00040 and TASI_RS01085) or (TASI_RS01955 and TASI_RS01960 and TASI_RS06595) or (TASI_RS01070 and TASI_RS00045) | -
Hypoxanthine ion-coupled transport | H+ [extracellular space] + HYXN [extracellular space] <-> H+ [cytosol] + HYXN [cytosol] | several | - | TASI_RS03590 | -
Dipeptide transport via ABC system (gly-pro-L) | H2O [cytosol] + ATP [cytosol] + gly-pro-L [extracellular space] -> ADP [cytosol] + Phosphate [cytosol] + H+ [cytosol] + gly-pro-L [cytosol] | several | 3.A.1.5.- | (TASI_RS01090 and TASI_RS00025) or (TASI_RS01080 and TASI_RS00035) or (TASI_RS00040 and TASI_RS01085) or (TASI_RS01955 and TASI_RS01960 and TASI_RS06595) or (TASI_RS01070 and TASI_RS00045) | -
Gly-Leu ABC transporters | H2O [cytosol] + ATP [cytosol] + Gly-Leu [extracellular space] -> ADP [cytosol] + Phosphate [cytosol] + H+ [cytosol] + Gly-Leu [cytosol] | several | 3.A.1.5.- | (TASI_RS01090 and TASI_RS00025) or (TASI_RS01080 and TASI_RS00035) or (TASI_RS00040 and TASI_RS01085) or (TASI_RS01955 and TASI_RS01960 and TASI_RS06595) or (TASI_RS01070 and TASI_RS00045) | -
O2 transport via diffusion | O2 [extracellular space] <-> O2 [cytosol] | several | - | - | -
Dipeptide transport via ABC system (gly-glu) | H2O [cytosol] + ATP [cytosol] + gly-glu-L [extracellular space] -> ADP [cytosol] + Phosphate [cytosol] + H+ [cytosol] + gly-glu-L [cytosol] | several | - | (TASI_RS01090 and TASI_RS00025) or (TASI_RS01080 and TASI_RS00035) or (TASI_RS00040 and TASI_RS01085) or (TASI_RS01955 and TASI_RS01960 and TASI_RS06595) or (TASI_RS01070 and TASI_RS00045) | -
oligopeptide-transporting ATPase | H2O [cytosol] + ATP [cytosol] + Ala-Gln [extracellular space] -> ADP [cytosol] + Phosphate [cytosol] + H+ [cytosol] + Ala-Gln [cytosol] | several | 3.6.3.23, 3.A.1.5.- | (TASI_RS01090 and TASI_RS00025) or (TASI_RS01080 and TASI_RS00035) or (TASI_RS00040 and TASI_RS01085) or (TASI_RS01955 and TASI_RS01960 and TASI_RS06595) or (TASI_RS01070 and TASI_RS00045) | -
Uracil permease | H+ [extracellular space] + Uracil [extracellular space] <-> H+ [cytosol] + Uracil [cytosol] | several | 2.A.40.-.- | TASI_RS05950 | -
Dipeptide transport via ABC system (met-ala) | H2O [cytosol] + ATP [cytosol] + met-L-ala-L [extracellular space] -> ADP [cytosol] + Phosphate [cytosol] + H+ [cytosol] + met-L-ala-L [cytosol] | several | 3.A.1.5.- | (TASI_RS01090 and TASI_RS00025) or (TASI_RS01080 and TASI_RS00035) or (TASI_RS00040 and TASI_RS01085) or (TASI_RS01955 and TASI_RS01960 and TASI_RS06595) or (TASI_RS01070 and TASI_RS00045) | -
Dipeptide transport via ABC system (gly-asn) | H2O [cytosol] + ATP [cytosol] + gly-asn-L [extracellular space] -> ADP [cytosol] + Phosphate [cytosol] + H+ [cytosol] + gly-asn-L [cytosol] | several | 3.A.1.5.- | (TASI_RS01090 and TASI_RS00025) or (TASI_RS01080 and TASI_RS00035) or (TASI_RS00040 and TASI_RS01085) or (TASI_RS01955 and TASI_RS01960 and TASI_RS06595) or (TASI_RS01070 and TASI_RS00045) | -
oligopeptide-transporting ATPase | H2O [cytosol] + ATP [cytosol] + Ala-His [extracellular space] -> ADP [cytosol] + Phosphate [cytosol] + H+ [cytosol] + Ala-His [cytosol] | several | 3.6.3.23, 3.A.1.5.- | (TASI_RS01090 and TASI_RS00025) or (TASI_RS01080 and TASI_RS00035) or (TASI_RS00040 and TASI_RS01085) or (TASI_RS01955 and TASI_RS01960 and TASI_RS06595) or (TASI_RS01070 and TASI_RS00045) | -
CO2 transporter via diffusion | CO2 [extracellular space] <-> CO2 [cytosol] | several | - | - | -
Glycoaldehydye reversible transport | Glycolaldehyde [cytosol] -> Glycolaldehyde [extracellular space] | several | - | - | -
ammonium transport out via K+ antiport | NH3 [extracellular space] + K+ [cytosol] -> NH3 [cytosol] + K+ [extracellular space] | several | - | - | -
cobalt transport in/out via permease (no H+) | Co2+ [extracellular space] -> Co2+ [cytosol] | several | - | - | -
sulfate transport in via proton symport | Sulfate [extracellular space] + H+ [extracellular space] -> Sulfate [cytosol] + H+ [cytosol] | several | 2.A.53.-.- | - | -
Copper transport via ABC system | H2O [cytosol] + ATP [cytosol] + Cu2+ [extracellular space] -> ADP [cytosol] + Phosphate [cytosol] + Cu2+ [cytosol] + H+ [cytosol] | several | - | TASI_RS07375 and TASI_RS01360 and TASI_RS03005 | -
Copper-transporting ATPase | H2O [cytosol] + ATP [cytosol] + Cu2+ [cytosol] -> ADP [cytosol] + Phosphate [cytosol] + Cu2+ [extracellular space] + H+ [cytosol] | several | 3.6.3.-, 3.6.3.4, 3.A.3.-.- | TASI_RS07375 and TASI_RS01360 and TASI_RS03005 | -

Subsystem: Transport